# NAD Salvage (SMP0405785)

Organism: Prevotella denticola DSM 20614 = JCM 13449
Category: Metabolite Pathway / Metabolic
Propagated by homology from SMP0000850

## Summary
NAD molecules have a relatively short half-life. NAD can be degraded by enzymes, and the degraded NAD molecule can be recouped by NAD salvage cycles. NAD salvage cycles can be used for recycling degraded NAD products such as nicotinamide and nicotinamide D-ribonucleotide. NAD salvage cycles can also be used for absorption of exogenous NAD+. NAD reacts spontaneously with water resulting in the release of hydrogen ion, AMP and beta-nicotinamide D-ribonucleotide. This enzyme can either interact spontaneously with water resulting in the release of D-ribofuranose 5-phosphate, hydrogen ion and Nacinamide. On the other hand beta-nicotinamide D-ribonucleotide can also react with water through NMN amidohydrolase resulting in ammonium, and Nicotinate beta-D-ribonucleotide. Also it can interact with water spontaneously resulting in the release of phosphate resulting in a Nicotinamide riboside. Niacinamide interacts with water through a nicotinamidase resulting in a release of ammonium and nicotinic acid. Nicotinic acid interacts with water and phosphoribosyl pyrophosphate through an ATP driven nicotinate phosphoribosyltransferase resulting in the release of ADP, pyrophosphate and phosphate and nicotinate beta-D-ribonucleotide. Nicotinamide riboside interacts with an ATP driven NadR DNA-binding transcriptional repressor and NMN adenylyltransferase (Escherichia coli) resulting in a ADP, hydrogen ion and beta-nicotinamide D-ribonucleotide. The latter interacts with ATP and hydrogen ions through NadR DNA-binding transcriptional repressor and NMN adenylyltransferase resulting in pyrophosphate and NAD. Nicotinate beta-D-ribonucleotide is adenylated through the interaction with ATP and a hydrogen ion through a nicotinate-mononucleotide adenylyltransferase resulting in pyrophosphate and Nicotinic acid adenine dinucleotide. Nicotinic acid adenine dinucleotide interacts with L-glutamine and water through an ATP driven NAD synthease, NH3-dependent resulting in AMP, pyrophosphate, hydrogen ion, L-glutamic acid and NAD.